Purine and Pyrimidine Biosynthesis in an organism or community that the file does not name
Subsystem of B_bin.3 (SizheQiu/OralMicroIX), a genome-scale metabolic model of an organism or community that the file does not name. It holds 7 reactions and 6 genes.
The model file names no subsystems; reactions are grouped by the subsystem or pathway that their identifiers have in BiGG, VMH, KEGG or MetaCyc, so a group may be only a fragment of its pathway.

1. Dihydoorotic acid dehydrogenase  irreversible (DHORDi), EC 1.3.99.11
   (S)-Dihydroorotate + O2 → Hydrogen peroxide + Orotate  (cytosol)
   Genes: k141_291383_length_35066_cov_51_6346_11

2. Guanylate kinase  GMPdATP (GK2), EC 2.7.4.8
   DATP + GMP ⇌ DADP + GDP  (cytosol)

3. YUMP synthetase (YUMPS)
   Alpha-D-Ribose 5-phosphate + Uracil ⇌ H2O + Pseudouridine 5 phosphate  (cytosol)
   Genes: (k141_1152328_length_25729_cov_38_6168_6 and k141_659670_length_20904_cov_59_4715_3) or (k141_1016281_length_49190_cov_45_6621_1 and k141_2195212_length_44845_cov_46_0647_4 and k141_33313_length_17439_cov_38_0000_13)

4. MNXR70450 (BARB)
   H2O + NAD+ + Uracil ⇌ Barbiturate + H+ + NADH  (cytosol)

5. Glutamine phosphoribosyldiphosphate amidotransferase (GLUPRT), EC 2.4.2.14
   L-Glutamine + H2O + 5-Phospho-alpha-D-ribose 1-diphosphate → L-Glutamate + Diphosphate + 5-Phospho-beta-D-ribosylamine  (cytosol)

6. Phosphoribosylglycinamide synthase (PRAGSr), EC 6.3.4.13
   ATP + Glycine + 5-Phospho-beta-D-ribosylamine ⇌ ADP + N1-(5-Phospho-D-ribosyl)glycinamide + H+ + Phosphate  (cytosol)

7. Phosphoribosylaminoimidazole synthase (PRAIS), EC 6.3.3.1
   ATP + 2-(Formamido)-N1-(5-phospho-D-ribosyl)acetamidine → ADP + 5-amino-1-(5-phospho-D-ribosyl)imidazole + H+ + Phosphate  (cytosol)

Genes: k141_291383_length_35066_cov_51_6346_11, k141_1152328_length_25729_cov_38_6168_6, k141_659670_length_20904_cov_59_4715_3, k141_1016281_length_49190_cov_45_6621_1, k141_2195212_length_44845_cov_46_0647_4, k141_33313_length_17439_cov_38_0000_13